Fatty acid biosynthesis - Paraburkholderia sp. PGU19
KEGG pathway papg00061
Organism: Paraburkholderia sp. PGU19 (Prokaryotes > Bacteria > Betaproteobacteria > Burkholderiales)
The steps and any description are KEGG's general ones. This genome's genes are matched to them by orthology.
Only part of this genome's gene assignments is listed here.
Class: Metabolism > Lipid metabolism

[Reactions]
Acetyl-[acyl-carrier protein] + Malonyl-[acyl-carrier protein] => Acetoacetyl-[acp]. Acetyl-[acyl-carrier protein] + Malonyl-[acyl-carrier protein] <=> Acetoacetyl-[acp] + CO2 + Acyl-carrier protein (R04355, EC 2.3.1.179). Catalysed by 3-oxoacyl-[acyl-carrier-protein] synthase II: fabF_1 (PPGU19_008490), fabF_2 (PPGU19_009920).
But-2-enoyl-[acyl-carrier protein] <=> Butyryl-[acp]. Butyryl-[acp] + NAD+ <=> But-2-enoyl-[acyl-carrier protein] + NADH + H+ (R04429, EC 1.3.1.9). Catalysed by enoyl-[acyl-carrier protein] reductase I: fabI_1 (PPGU19_014060).
But-2-enoyl-[acyl-carrier protein] <=> Butyryl-[acp]. Butyryl-[acp] + NADP+ <=> But-2-enoyl-[acyl-carrier protein] + NADPH + H+ (R04430, EC 1.3.1.10). Catalysed by enoyl-[acyl-carrier protein] reductase I: fabI_1.
Butyryl-[acp] + Malonyl-[acyl-carrier protein] => 3-Oxohexanoyl-[acp]. Butyryl-[acp] + Malonyl-[acyl-carrier protein] <=> 3-Oxohexanoyl-[acp] + CO2 + Acyl-carrier protein (R04952, EC 2.3.1.179). Catalysed by 3-oxoacyl-[acyl-carrier-protein] synthase II: fabF_1, fabF_2.
trans-Hex-2-enoyl-[acp] <=> Hexanoyl-[acp]. Hexanoyl-[acp] + NAD+ <=> trans-Hex-2-enoyl-[acp] + NADH + H+ (R04955, EC 1.3.1.9). Catalysed by enoyl-[acyl-carrier protein] reductase I: fabI_1.
trans-Hex-2-enoyl-[acp] <=> Hexanoyl-[acp]. Hexanoyl-[acp] + NADP+ <=> trans-Hex-2-enoyl-[acp] + NADPH + H+ (R04956, EC 1.3.1.10). Catalysed by enoyl-[acyl-carrier protein] reductase I: fabI_1.
Hexanoyl-[acp] + Malonyl-[acyl-carrier protein] => 3-Oxooctanoyl-[acp]. Hexanoyl-[acp] + Malonyl-[acyl-carrier protein] <=> 3-Oxooctanoyl-[acp] + CO2 + Acyl-carrier protein (R04957, EC 2.3.1.179). Catalysed by 3-oxoacyl-[acyl-carrier-protein] synthase II: fabF_1, fabF_2.
trans-Oct-2-enoyl-[acp] <=> Octanoyl-[acp]. Octanoyl-[acp] + NAD+ <=> trans-Oct-2-enoyl-[acp] + NADH + H+ (R04958, EC 1.3.1.9). Catalysed by enoyl-[acyl-carrier protein] reductase I: fabI_1.
trans-Oct-2-enoyl-[acp] <=> Octanoyl-[acp]. Octanoyl-[acp] + NADP+ <=> trans-Oct-2-enoyl-[acp] + NADPH + H+ (R04959, EC 1.3.1.10). Catalysed by enoyl-[acyl-carrier protein] reductase I: fabI_1.
Octanoyl-[acp] + Malonyl-[acyl-carrier protein] => 3-Oxodecanoyl-[acp]. Octanoyl-[acp] + Malonyl-[acyl-carrier protein] <=> 3-Oxodecanoyl-[acp] + CO2 + Acyl-carrier protein (R04960, EC 2.3.1.179). Catalysed by 3-oxoacyl-[acyl-carrier-protein] synthase II: fabF_1, fabF_2.
trans-Dec-2-enoyl-[acp] <=> Decanoyl-[acp]. Decanoyl-[acp] + NAD+ <=> trans-Dec-2-enoyl-[acp] + NADH + H+ (R04961, EC 1.3.1.9). Catalysed by enoyl-[acyl-carrier protein] reductase I: fabI_1.
trans-Dec-2-enoyl-[acp] <=> Decanoyl-[acp]. Decanoyl-[acp] + NADP+ <=> trans-Dec-2-enoyl-[acp] + NADPH + H+ (R04962, EC 1.3.1.10). Catalysed by enoyl-[acyl-carrier protein] reductase I: fabI_1.
Decanoyl-[acp] + Malonyl-[acyl-carrier protein] => 3-Oxododecanoyl-[acp]. Decanoyl-[acp] + Malonyl-[acyl-carrier protein] <=> 3-Oxododecanoyl-[acp] + CO2 + Acyl-carrier protein (R04963, EC 2.3.1.179). Catalysed by 3-oxoacyl-[acyl-carrier-protein] synthase II: fabF_1, fabF_2.
trans-Dodec-2-enoyl-[acp] <=> Dodecanoyl-[acyl-carrier protein]. Dodecanoyl-[acyl-carrier protein] + NAD+ <=> trans-Dodec-2-enoyl-[acp] + NADH + H+ (R04724, EC 1.3.1.9). Catalysed by enoyl-[acyl-carrier protein] reductase I: fabI_1.
trans-Dodec-2-enoyl-[acp] <=> Dodecanoyl-[acyl-carrier protein]. Dodecanoyl-[acyl-carrier protein] + NADP+ <=> trans-Dodec-2-enoyl-[acp] + NADPH + H+ (R04725, EC 1.3.1.10). Catalysed by enoyl-[acyl-carrier protein] reductase I: fabI_1.
Dodecanoyl-[acyl-carrier protein] + Malonyl-[acyl-carrier protein] => 3-Oxotetradecanoyl-[acp]. Dodecanoyl-[acyl-carrier protein] + Malonyl-[acyl-carrier protein] <=> 3-Oxotetradecanoyl-[acp] + CO2 + Acyl-carrier protein (R04726, EC 2.3.1.179). Catalysed by 3-oxoacyl-[acyl-carrier-protein] synthase II: fabF_1, fabF_2.
trans-Tetradec-2-enoyl-[acp] <=> Tetradecanoyl-[acp]. Tetradecanoyl-[acp] + NAD+ <=> trans-Tetradec-2-enoyl-[acp] + NADH + H+ (R04966, EC 1.3.1.9). Catalysed by enoyl-[acyl-carrier protein] reductase I: fabI_1.
trans-Tetradec-2-enoyl-[acp] <=> Tetradecanoyl-[acp]. Tetradecanoyl-[acp] + NADP+ <=> trans-Tetradec-2-enoyl-[acp] + NADPH + H+ (R04967, EC 1.3.1.10). Catalysed by enoyl-[acyl-carrier protein] reductase I: fabI_1.
Tetradecanoyl-[acp] + Malonyl-[acyl-carrier protein] => 3-Oxohexadecanoyl-[acp]. Tetradecanoyl-[acp] + Malonyl-[acyl-carrier protein] <=> 3-Oxohexadecanoyl-[acp] + CO2 + Acyl-carrier protein (R04968, EC 2.3.1.179). Catalysed by 3-oxoacyl-[acyl-carrier-protein] synthase II: fabF_1, fabF_2.
trans-Hexadec-2-enoyl-[acp] <=> Hexadecanoyl-[acp]. Hexadecanoyl-[acp] + NAD+ <=> trans-Hexadec-2-enoyl-[acp] + NADH + H+ (R04969, EC 1.3.1.9). Catalysed by enoyl-[acyl-carrier protein] reductase I: fabI_1.
trans-Hexadec-2-enoyl-[acp] <=> Hexadecanoyl-[acp]. Hexadecanoyl-[acp] + NADP+ <=> trans-Hexadec-2-enoyl-[acp] + NADPH + H+ (R04970, EC 1.3.1.10). Catalysed by enoyl-[acyl-carrier protein] reductase I: fabI_1.
Acetyl-CoA <=> Malonyl-CoA. ATP + Acetyl-CoA + HCO3- <=> ADP + Orthophosphate + Malonyl-CoA (R00742, EC 6.4.1.2). Catalysed by acetyl-CoA carboxylase, biotin carboxylase subunit: accC (PPGU19_030010); acetyl-CoA carboxylase carboxyl transferase subunit beta: accD (PPGU19_056210).
Acetyl-CoA + Malonyl-[acyl-carrier protein] => Acetoacetyl-[acp]. Acetyl-CoA + Malonyl-[acyl-carrier protein] <=> Acetoacetyl-[acp] + CoA + CO2 (R10707, EC 2.3.1.180). Catalysed by 3-oxoacyl-[acyl-carrier-protein] synthase III: fabH (PPGU19_009880).
Hexadecanoic acid => Palmitoyl-CoA. ATP + Hexadecanoic acid + CoA <=> AMP + Palmitoyl-CoA + Diphosphate (R01280, EC 6.2.1.3). Catalysed by long-chain-fatty-acid---CoA ligase: fadD_1 (PPGU19_020170), fadD_2 (PPGU19_030570).
Acyl-[acyl-carrier protein] + Malonyl-[acyl-carrier protein] => 3-Oxoacyl-[acyl-carrier protein]. Acyl-[acyl-carrier protein] + Malonyl-[acyl-carrier protein] <=> 3-Oxoacyl-[acyl-carrier protein] + CO2 + Acyl-carrier protein (R02768, EC 2.3.1.179). Catalysed by 3-oxoacyl-[acyl-carrier-protein] synthase II: fabF_1, fabF_2.
trans-2,3-Dehydroacyl-[acyl-carrier protein] <=> Acyl-[acyl-carrier protein]. Acyl-[acyl-carrier protein] + NAD+ <=> trans-2,3-Dehydroacyl-[acyl-carrier protein] + NADH + H+ (R01403, EC 1.3.1.9). Catalysed by enoyl-[acyl-carrier protein] reductase I: fabI_1.
trans-2,3-Dehydroacyl-[acyl-carrier protein] <=> Acyl-[acyl-carrier protein]. Acyl-[acyl-carrier protein] + NADP+ <=> trans-2,3-Dehydroacyl-[acyl-carrier protein] + NADPH + H+ (R01404, EC 1.3.1.10). Catalysed by enoyl-[acyl-carrier protein] reductase I: fabI_1.
Hexadecanoyl-[acp] + Malonyl-[acyl-carrier protein] => 3-Oxostearoyl-[acp]. Hexadecanoyl-[acp] + Malonyl-[acyl-carrier protein] <=> 3-Oxostearoyl-[acp] + Acyl-carrier protein + CO2 (R07762, EC 2.3.1.179). Catalysed by 3-oxoacyl-[acyl-carrier-protein] synthase II: fabF_1, fabF_2.
(2E)-Octadecenoyl-[acp] <=> Octadecanoyl-[acyl-carrier protein]. (2E)-Octadecenoyl-[acp] + NADH + H+ <=> Octadecanoyl-[acyl-carrier protein] + NAD+ (R07765, EC 1.3.1.9). Catalysed by enoyl-[acyl-carrier protein] reductase I: fabI_1.
Long-chain fatty acid => Long-chain acyl-CoA. ATP + Long-chain fatty acid + CoA <=> AMP + Diphosphate + Long-chain acyl-CoA (R00390, EC 6.2.1.3). Catalysed by long-chain-fatty-acid---CoA ligase: fadD_1, fadD_2.

[Modules complete in this genome]
beta-Oxidation, acyl-CoA synthesis (M00086)
